A KEGG organism pathway
Organism: Nipponia nippon (crested ibis) (Eukaryotes > Animals > Birds > other Neoaves)
Genes are placed on KEGG's reference pathway by orthology. The organism may not use every step.

## Reaction sequence 1
Step 1: beta-D-Glucose 6-phosphate <=> D-Glucono-1,5-lactone 6-phosphate. beta-D-Glucose 6-phosphate + NADP+ <=> D-Glucono-1,5-lactone 6-phosphate + NADPH + H+ (R02736, EC 1.1.1.363, 1.1.1.49). Catalysed by hexose-6-phosphate dehydrogenase: H6PD (104008976).
Step 2: D-Glucono-1,5-lactone 6-phosphate <=> 6-Phospho-D-gluconate. D-Glucono-1,5-lactone 6-phosphate + H2O <=> 6-Phospho-D-gluconate (R02035, EC 3.1.1.31). Catalysed by hexose-6-phosphate dehydrogenase: H6PD.
Step 3: 6-Phospho-D-gluconate <=> D-Ribulose 5-phosphate. 6-Phospho-D-gluconate + NADP+ <=> D-Ribulose 5-phosphate + CO2 + NADPH + H+ (R01528, EC 1.1.1.44). Catalysed by 6-phosphogluconate dehydrogenase: PGD (104008987). Alternatively: 6-Phospho-D-gluconate + NAD+ <=> D-Ribulose 5-phosphate + CO2 + NADH + H+ (R10221, EC 1.1.1.343). Catalysed by 6-phosphogluconate dehydrogenase: PGD.
Step 4: D-Ribulose 5-phosphate <=> D-Xylulose 5-phosphate (R01529, EC 5.1.3.1). Catalysed by ribulose-phosphate 3-epimerase: RPE (104009866).
Step 5: From the product of step 3: D-Ribulose 5-phosphate <=> D-Ribose 5-phosphate. D-Ribose 5-phosphate <=> D-Ribulose 5-phosphate (R01056, EC 5.3.1.6). Catalysed by ribose 5-phosphate isomerase A: RPIA (104018560).
Step 6: D-Ribose 5-phosphate + D-Xylulose 5-phosphate <=> Sedoheptulose 7-phosphate + D-Glyceraldehyde 3-phosphate. Sedoheptulose 7-phosphate + D-Glyceraldehyde 3-phosphate <=> D-Ribose 5-phosphate + D-Xylulose 5-phosphate (R01641, EC 2.2.1.1). Catalysed by transketolase: TKT (104010826).
Step 7: Sedoheptulose 7-phosphate + D-Glyceraldehyde 3-phosphate <=> D-Erythrose 4-phosphate + D-Fructose 6-phosphate (R08575, EC 2.2.1.2). Catalysed by transaldolase: TALDO1 (104020552).
Step 8: D-Erythrose 4-phosphate + D-Xylulose 5-phosphate <=> D-Fructose 6-phosphate + D-Glyceraldehyde 3-phosphate. D-Fructose 6-phosphate + D-Glyceraldehyde 3-phosphate <=> D-Erythrose 4-phosphate + D-Xylulose 5-phosphate (R01067, EC 2.2.1.1). Catalysed by transketolase: TKT.
Step 9: D-Fructose 6-phosphate <=> alpha-D-Glucose 6-phosphate. alpha-D-Glucose 6-phosphate <=> D-Fructose 6-phosphate (R13199, EC 5.3.1.9). Catalysed by glucose-6-phosphate isomerase: GPI (104013293).
Step 10: alpha-D-Glucose 6-phosphate <=> beta-D-Glucose 6-phosphate (R02739, EC 5.3.1.9). Catalysed by glucose-6-phosphate isomerase: GPI.

## Reaction sequence 2 (genes listed for only part of it)
Step 1: CO2 + D-Ribulose 1,5-bisphosphate <=> 3-Phospho-D-glycerate. Reaction R00024. No gene is listed for this step.
Step 2: 3-Phospho-D-glycerate <=> 3-Phospho-D-glyceroyl phosphate. ATP + 3-Phospho-D-glycerate <=> ADP + 3-Phospho-D-glyceroyl phosphate (R01512, EC 2.7.2.3). Catalysed by phosphoglycerate kinase: PGK1 (104023575).
Step 3: 3-Phospho-D-glyceroyl phosphate <=> D-Glyceraldehyde 3-phosphate. D-Glyceraldehyde 3-phosphate + Orthophosphate + NAD+ <=> 3-Phospho-D-glyceroyl phosphate + NADH + H+ (R01061, EC 1.2.1.12). Catalysed by glyceraldehyde 3-phosphate dehydrogenase (phosphorylating): GAPDH (104009682).
Step 4: D-Glyceraldehyde 3-phosphate <=> Glycerone phosphate (R01015, EC 5.3.1.1). Catalysed by triosephosphate isomerase (TIM): TPI1 (104022498).
Step 5: D-Glyceraldehyde 3-phosphate + Glycerone phosphate <=> D-Fructose 1,6-bisphosphate. D-Fructose 1,6-bisphosphate <=> Glycerone phosphate + D-Glyceraldehyde 3-phosphate (R01068, EC 4.1.2.13). Catalysed by fructose-bisphosphate aldolase, class I: ALDOC (104012782), ALDOB (104019845).
Step 6: D-Fructose 1,6-bisphosphate <=> D-Fructose 6-phosphate. D-Fructose 1,6-bisphosphate + H2O <=> D-Fructose 6-phosphate + Orthophosphate (R00762, EC 3.1.3.11). Catalysed by fructose-1,6-bisphosphatase I: 104011756, FBP1 (104011764).
Step 7: D-Fructose 6-phosphate + D-Glyceraldehyde 3-phosphate <=> D-Erythrose 4-phosphate + D-Xylulose 5-phosphate. Reaction R01067 (TKT), as in step 8 of reaction sequence 1.
Step 8: D-Erythrose 4-phosphate + Glycerone phosphate <=> Sedoheptulose 1,7-bisphosphate. Sedoheptulose 1,7-bisphosphate <=> Glycerone phosphate + D-Erythrose 4-phosphate (R01829, EC 4.1.2.13). Catalysed by fructose-bisphosphate aldolase, class I: ALDOC, ALDOB.
Step 9: From the product of step 7: D-Erythrose 4-phosphate + D-Fructose 6-phosphate <=> Sedoheptulose 7-phosphate + D-Glyceraldehyde 3-phosphate. Reaction R08575 (TALDO1), as in step 7 of reaction sequence 1.
Step 10: From the product of step 8: Sedoheptulose 1,7-bisphosphate <=> Sedoheptulose 7-phosphate. Reaction R01845. No gene is listed for this step.
Step 11: Sedoheptulose 7-phosphate + D-Glyceraldehyde 3-phosphate <=> D-Ribose 5-phosphate + D-Xylulose 5-phosphate. Reaction R01641 (TKT), as in step 6 of reaction sequence 1.
Step 12: D-Ribose 5-phosphate <=> D-Ribulose 5-phosphate. Reaction R01056 (RPIA), as in step 5 of reaction sequence 1.
Step 13: From the product of step 11: D-Xylulose 5-phosphate <=> D-Ribulose 5-phosphate. Reaction R01529 (RPE), as in step 4 of reaction sequence 1.
Step 14: D-Ribulose 5-phosphate <=> D-Ribulose 1,5-bisphosphate. Reaction R01523. No gene is listed for this step.

## Further reactions
Acetyl-CoA <=> Malonyl-CoA. ATP + Acetyl-CoA + HCO3- <=> ADP + Orthophosphate + Malonyl-CoA (R00742, EC 6.4.1.2). Catalysed by acetyl-CoA carboxylase / biotin carboxylase 2: ACACB (104019168); acetyl-CoA carboxylase / biotin carboxylase 1: ACACA (104016389).
3-Hydroxypropionyl-CoA <=> Propenoyl-CoA. 3-Hydroxypropionyl-CoA <=> Propenoyl-CoA + H2O (R03045, EC 4.2.1.17). Catalysed by enoyl-CoA hydratase: ECHS1 (104013578); enoyl-CoA hydratase / 3-hydroxyacyl-CoA dehydrogenase / 3,2-trans-enoyl-CoA isomerase: EHHADH (104010666); enoyl-CoA hydratase / long-chain 3-hydroxyacyl-CoA dehydrogenase: HADHA (104014780).
Propanoyl-CoA <=> (S)-Methylmalonyl-CoA. ATP + Propanoyl-CoA + HCO3- <=> ADP + Orthophosphate + (S)-Methylmalonyl-CoA (R01859, EC 6.4.1.3). Catalysed by propionyl-CoA carboxylase alpha subunit: PCCA (104017379); propionyl-CoA carboxylase beta subunit: PCCB (104010616).
(S)-Methylmalonyl-CoA <=> (R)-Methylmalonyl-CoA. (R)-Methylmalonyl-CoA <=> (S)-Methylmalonyl-CoA (R02765, EC 5.1.99.1). Catalysed by methylmalonyl-CoA/ethylmalonyl-CoA epimerase: MCEE (104016839).
(R)-Methylmalonyl-CoA <=> Succinyl-CoA (R00833, EC 5.4.99.2). Catalysed by methylmalonyl-CoA mutase: MMUT (104014672).
Succinate <=> Fumarate. Quinone + Succinate <=> Hydroquinone + Fumarate (R02164, EC 1.3.5.1). Catalysed by succinate dehydrogenase (ubiquinone) flavoprotein subunit: SDHA (104013410); succinate dehydrogenase (ubiquinone) iron-sulfur subunit: SDHB (104011186); succinate dehydrogenase (ubiquinone) cytochrome b560 subunit: SDHC (104012586); succinate dehydrogenase (ubiquinone) membrane anchor subunit: SDHD (104019065).
Fumarate <=> (S)-Malate. (S)-Malate <=> Fumarate + H2O (R01082, EC 4.2.1.2). Catalysed by fumarate hydratase, class II: FH (104013423).
Crotonoyl-CoA <=> (S)-3-Hydroxybutanoyl-CoA. (S)-3-Hydroxybutanoyl-CoA <=> Crotonoyl-CoA + H2O (R03026, EC 4.2.1.17). Catalysed by enoyl-CoA hydratase: ECHS1; enoyl-CoA hydratase / 3-hydroxyacyl-CoA dehydrogenase / 3,2-trans-enoyl-CoA isomerase: EHHADH; enoyl-CoA hydratase / long-chain 3-hydroxyacyl-CoA dehydrogenase: HADHA.
(S)-3-Hydroxybutanoyl-CoA <=> Acetoacetyl-CoA. (S)-3-Hydroxybutanoyl-CoA + NAD+ <=> Acetoacetyl-CoA + NADH + H+ (R01975, EC 1.1.1.35). Catalysed by 3-hydroxyacyl-CoA dehydrogenase: HADH (104021316); enoyl-CoA hydratase / 3-hydroxyacyl-CoA dehydrogenase / 3,2-trans-enoyl-CoA isomerase: EHHADH.
Acetoacetyl-CoA <=> Acetyl-CoA. 2 Acetyl-CoA <=> CoA + Acetoacetyl-CoA (R00238, EC 2.3.1.9). Catalysed by acetyl-CoA C-acetyltransferase: ACAT2 (104013788), ACAT1 (104023115).
Oxaloacetate <=> (S)-Malate. (S)-Malate + NAD+ <=> Oxaloacetate + NADH + H+ (R00342, EC 1.1.1.37). Catalysed by malate dehydrogenase: MDH1 (104014929); malate dehydrogenase: MDH2 (104016135).
2-Oxoglutarate <=> Isocitrate. Isocitrate + NADP+ <=> 2-Oxoglutarate + CO2 + NADPH + H+ (R00267, EC 1.1.1.42). Catalysed by isocitrate dehydrogenase: IDH1 (104010223), IDH2 (104017022).
Isocitrate <=> cis-Aconitate. Isocitrate <=> cis-Aconitate + H2O (R01900, EC 4.2.1.3). Catalysed by aconitate hydratase: ACO1 (104011948), ACO2 (104021701).
cis-Aconitate <=> Citrate. Citrate <=> cis-Aconitate + H2O (R01325, EC 4.2.1.3). Catalysed by aconitate hydratase: ACO1, ACO2.
Citrate <=> Acetyl-CoA. ATP + Citrate + CoA <=> ADP + Orthophosphate + Acetyl-CoA + Oxaloacetate (R00352, EC 2.3.3.8). Catalysed by ATP citrate (pro-S)-lyase: ACLY (104009868).
(2S)-Ethylmalonyl-CoA <=> (2R)-Ethylmalonyl-CoA (R09979, EC 5.1.99.1). Catalysed by methylmalonyl-CoA/ethylmalonyl-CoA epimerase: MCEE.
Isocitrate <=> Oxalosuccinate. Isocitrate + NADP+ <=> Oxalosuccinate + NADPH + H+ (R01899, EC 1.1.1.42). Catalysed by isocitrate dehydrogenase: IDH1, IDH2.
Oxalosuccinate <=> 2-Oxoglutarate. Oxalosuccinate <=> 2-Oxoglutarate + CO2 (R00268, EC 1.1.1.42). Catalysed by isocitrate dehydrogenase: IDH1, IDH2.
2-Oxoglutarate <=> L-Glutamate. L-Glutamate + NADP+ + H2O <=> 2-Oxoglutarate + Ammonia + NADPH + H+ (R00248, EC 1.4.1.3). Catalysed by glutamate dehydrogenase (NAD(P)+): GLUD1 (104013532), 104018988.
L-2-Aminoadipate <=> 2-Oxoadipate. L-2-Aminoadipate + 2-Oxoglutarate <=> 2-Oxoadipate + L-Glutamate (R01939, EC 2.6.1.39). Catalysed by kynurenine/2-aminoadipate aminotransferase: AADAT (104021266).
Glycine <=> L-Serine. 5,10-Methylenetetrahydrofolate + Glycine + H2O <=> Tetrahydrofolate + L-Serine (R00945, EC 2.1.2.1). Catalysed by glycine hydroxymethyltransferase: SHMT1 (104015125), SHMT2 (104015927).
L-Serine <=> Hydroxypyruvate. L-Serine + Glyoxylate <=> Hydroxypyruvate + Glycine (R00588, EC 2.6.1.45). Catalysed by alanine-glyoxylate transaminase / serine-glyoxylate transaminase / serine-pyruvate transaminase: AGXT (104010659).
Hydroxypyruvate <=> D-Glycerate. D-Glycerate + NAD+ <=> Hydroxypyruvate + NADH + H+ (R01388, EC 1.1.1.81). Catalysed by glyoxylate/hydroxypyruvate reductase: GRHPR (104012536).
D-Glycerate <=> 2-Phospho-D-glycerate. D-Glycerate + ATP <=> 2-Phospho-D-glycerate + ADP (R08572, EC 2.7.1.165). Catalysed by glycerate 2-kinase: GLYCTK (104008735).
2-Phospho-D-glycerate <=> Phosphoenolpyruvate. 2-Phospho-D-glycerate <=> Phosphoenolpyruvate + H2O (R00658, EC 4.2.1.11). Catalysed by enolase 1/2/3: ENO1 (104008973), ENO2 (104009458).
5-Carboxy-2-pentenoyl-CoA <=> (3S)-3-Hydroxyadipyl-CoA. 5-Carboxy-2-pentenoyl-CoA + H2O <=> (3S)-3-Hydroxyadipyl-CoA (R06942, EC 4.2.1.17). Catalysed by enoyl-CoA hydratase: ECHS1; enoyl-CoA hydratase / 3-hydroxyacyl-CoA dehydrogenase / 3,2-trans-enoyl-CoA isomerase: EHHADH; enoyl-CoA hydratase / long-chain 3-hydroxyacyl-CoA dehydrogenase: HADHA.
(3S)-3-Hydroxyadipyl-CoA <=> 3-Oxoadipyl-CoA. (3S)-3-Hydroxyadipyl-CoA + NAD+ <=> 3-Oxoadipyl-CoA + NADH + H+ (R06941, EC 1.1.1.35). Catalysed by 3-hydroxyacyl-CoA dehydrogenase: HADH; enoyl-CoA hydratase / 3-hydroxyacyl-CoA dehydrogenase / 3,2-trans-enoyl-CoA isomerase: EHHADH.
Oxaloacetate <=> L-Aspartate. L-Aspartate + 2-Oxoglutarate <=> Oxaloacetate + L-Glutamate (R00355, EC 2.6.1.1). Catalysed by aspartate aminotransferase, cytoplasmic: GOT1 (104013747); aspartate aminotransferase, mitochondrial: GOT2 (104017446).
Pyruvate <=> L-Alanine. L-Alanine + 2-Oxoglutarate <=> Pyruvate + L-Glutamate (R00258, EC 2.6.1.2). Catalysed by alanine transaminase: GPT2 (104011278).
Acetate <=> Acetyl-CoA. ATP + Acetate + CoA <=> AMP + Diphosphate + Acetyl-CoA (R00235, EC 6.2.1.1). Catalysed by acetyl-CoA synthetase: ACSS1 (104015811), ACSS2 (104019926), 104021025.
Formate + Tetrahydrofolate <=> 10-Formyltetrahydrofolate. Tetrahydrofolate + Formate + ATP <=> ADP + Orthophosphate + 10-Formyltetrahydrofolate (R00943, EC 6.3.4.3). Catalysed by methylenetetrahydrofolate dehydrogenase (NADP+) / methenyltetrahydrofolate cyclohydrolase / formyltetrahydrofolate synthetase: MTHFD1 (104010143).
10-Formyltetrahydrofolate <=> 5,10-Methenyltetrahydrofolate. 5,10-Methenyltetrahydrofolate + H2O <=> 10-Formyltetrahydrofolate + H+ (R01655, EC 3.5.4.9). Catalysed by methylenetetrahydrofolate dehydrogenase (NADP+) / methenyltetrahydrofolate cyclohydrolase / formyltetrahydrofolate synthetase: MTHFD1.
5,10-Methenyltetrahydrofolate <=> 5,10-Methylenetetrahydrofolate. 5,10-Methylenetetrahydrofolate + NADP+ <=> 5,10-Methenyltetrahydrofolate + NADPH (R01220, EC 1.5.1.5). Catalysed by methylenetetrahydrofolate dehydrogenase (NADP+) / methenyltetrahydrofolate cyclohydrolase / formyltetrahydrofolate synthetase: MTHFD1.
(2R)-3-Sulfolactate <=> 3-Sulfopyruvate. (2R)-3-Sulfolactate + NAD+ <=> 3-Sulfopyruvate + NADH + H+ (R07136, EC 1.1.1.37). Catalysed by malate dehydrogenase: MDH1; malate dehydrogenase: MDH2.
3-Oxopropanoate <=> Acetyl-CoA. 3-Oxopropanoate + CoA + NAD+ <=> Acetyl-CoA + CO2 + NADH + H+ (R00705, EC 1.2.1.18, 1.2.1.27). Catalysed by malonate-semialdehyde dehydrogenase (acetylating) / methylmalonate-semialdehyde dehydrogenase: ALDH6A1 (104020985).
3-Oxopropanoate <=> Acetyl-CoA. 3-Oxopropanoate + CoA + NADP+ <=> Acetyl-CoA + CO2 + NADPH + H+ (R00706, EC 1.2.1.18). Catalysed by malonate-semialdehyde dehydrogenase (acetylating) / methylmalonate-semialdehyde dehydrogenase: ALDH6A1.
Glycerone <=> Glycerone phosphate. ATP + Glycerone <=> ADP + Glycerone phosphate (R01011, EC 2.7.1.29). Catalysed by triose/dihydroxyacetone kinase / FAD-AMP lyase (cyclizing): TKFC (104009164).
D-Fructose 6-phosphate <=> D-Fructose 1,6-bisphosphate. ATP + D-Fructose 6-phosphate <=> ADP + D-Fructose 1,6-bisphosphate (R00756, EC 2.7.1.11). Catalysed by 6-phosphofructokinase 1: PFKL (104010632), PFKM (104017540), PFKP (104022264).
(S)-Malate <=> Pyruvate + CO2. (S)-Malate + NADP+ <=> Pyruvate + CO2 + NADPH + H+ (R00216, EC 1.1.1.40). Catalysed by malate dehydrogenase (oxaloacetate-decarboxylating)(NADP+): ME3 (104017360), ME1 (104021970).
Sulfate <=> Adenylyl sulfate. ATP + Sulfate <=> Diphosphate + Adenylyl sulfate (R00529, EC 2.7.7.4). Catalysed by 3'-phosphoadenosine 5'-phosphosulfate synthase: PAPSS2 (104013571), PAPSS1 (104021168).
Adenylyl sulfate <=> 3'-Phosphoadenylyl sulfate. ATP + Adenylyl sulfate <=> ADP + 3'-Phosphoadenylyl sulfate (R00509, EC 2.7.1.25). Catalysed by 3'-phosphoadenosine 5'-phosphosulfate synthase: PAPSS2, PAPSS1.
Acetaldehyde <=> Acetate. Acetaldehyde + NAD+ + H2O <=> Acetate + NADH + H+ (R00710, EC 1.2.1.3). Catalysed by aldehyde dehydrogenase (NAD+): 104012197, ALDH2 (104019353); aldehyde dehydrogenase family 9 member A1: ALDH9A1 (104010385); aldehyde dehydrogenase family 7 member A1: ALDH7A1 (104016339).
Acetaldehyde <=> Acetate. Acetaldehyde + NADP+ + H2O <=> Acetate + NADPH + H+ (R00711, EC 1.2.1.5). Catalysed by aldehyde dehydrogenase (NAD(P)+): 104009022, ALDH3B1 (104020535).
Ethylene oxide <=> Ethylene glycol. Ethylene oxide + H2O <=> Ethylene glycol (R05842, EC 3.3.2.10). Catalysed by soluble epoxide hydrolase / lipid-phosphate phosphatase: EPHX2 (104014768).
Glycolate <=> Glyoxylate. Glycolate + NADP+ <=> Glyoxylate + NADPH + H+ (R00465, EC 1.1.1.79). Catalysed by glyoxylate/hydroxypyruvate reductase: GRHPR.
Glycolate <=> Glyoxylate. Glycolate + Oxygen <=> Glyoxylate + Hydrogen peroxide (R00475, EC 1.1.3.15). Catalysed by (S)-2-hydroxy-acid oxidase: HAO2 (104008616), HAO1 (104022432).
Succinate <=> Succinyl-CoA. ITP + Succinate + CoA <=> IDP + Orthophosphate + Succinyl-CoA (R00727, EC 6.2.1.4). Catalysed by succinyl-CoA synthetase alpha subunit: SUCLG1 (104018559); succinyl-CoA synthetase beta subunit: SUCLA2 (104010903), SUCLG2 (104016998).
Fumarate + Acetoacetate <=> 4-Fumarylacetoacetate. Acetoacetate + Fumarate <=> 4-Fumarylacetoacetate + H2O (R01364, EC 3.7.1.2). Catalysed by fumarylacetoacetase: FAH (104017096).
Pyruvate <=> Phosphoenolpyruvate. ATP + Pyruvate <=> ADP + Phosphoenolpyruvate (R00200, EC 2.7.1.40). Catalysed by pyruvate kinase: PKM (104016703).
Pyruvate <=> Acetyl-CoA. Pyruvate + CoA + NAD+ <=> Acetyl-CoA + CO2 + NADH + H+ (R00209, EC 1.2.1.104). Catalysed by pyruvate dehydrogenase E1 component subunit alpha: PDHA1 (104022567); pyruvate dehydrogenase E1 component subunit beta: PDHB (104016903); dihydrolipoyl dehydrogenase: DLD (104010799); pyruvate dehydrogenase E2 component (dihydrolipoyllysine-residue acetyltransferase): DLAT (104019067).
Succinate semialdehyde <=> Succinate. Succinate semialdehyde + NAD+ + H2O <=> Succinate + NADH + H+ (R00713, EC 1.2.1.24). Catalysed by succinate-semialdehyde dehydrogenase: ALDH5A1 (104021792).
Oxaloacetate <=> Phosphoenolpyruvate. GTP + Oxaloacetate <=> GDP + Phosphoenolpyruvate + CO2 (R00431, EC 4.1.1.32). Catalysed by phosphoenolpyruvate carboxykinase (GTP): PCK1 (104013047).
Oxaloacetate <=> Phosphoenolpyruvate. ITP + Oxaloacetate <=> IDP + Phosphoenolpyruvate + CO2 (R00726, EC 4.1.1.32). Catalysed by phosphoenolpyruvate carboxykinase (GTP): PCK1.
L-Glutamate <=> 2-Oxoglutarate. L-Glutamate + NAD+ + H2O <=> 2-Oxoglutarate + Ammonia + NADH + H+ (R00243, EC 1.4.1.3). Catalysed by glutamate dehydrogenase (NAD(P)+): GLUD1, 104018988.
2-Oxoglutarate <=> Succinyl-CoA. 2-Oxoglutarate + CoA + NAD+ <=> Succinyl-CoA + CO2 + NADH + H+ (R08549, EC 1.2.1.105). Catalysed by 2-oxoglutarate dehydrogenase E1 component: OGDHL (104013436), OGDH (104022598); dihydrolipoyl dehydrogenase: DLD; 2-oxoglutarate dehydrogenase E2 component (dihydrolipoamide succinyltransferase): DLST (104020990).
L-Glutamate <=> 4-Aminobutanoate. L-Glutamate <=> 4-Aminobutanoate + CO2 (R00261, EC 4.1.1.15). Catalysed by glutamate decarboxylase: GAD1 (104009993), GAD2 (104016226), 104021925.
4-Aminobutanoate <=> Succinate semialdehyde. 4-Aminobutanoate + 2-Oxoglutarate <=> Succinate semialdehyde + L-Glutamate (R01648, EC 2.6.1.19). Catalysed by 4-aminobutyrate aminotransferase / (S)-3-amino-2-methylpropionate transaminase: ABAT (104023439).
L-Glutamate <=> L-Glutamyl-tRNA(Glu). tRNA(Glu) + L-Glutamate + ATP <=> L-Glutamyl-tRNA(Glu) + Diphosphate + AMP (R05578, EC 6.1.1.17). Catalysed by glutamyl-tRNA synthetase: EARS2 (104015283); bifunctional glutamyl/prolyl-tRNA synthetase: EPRS1 (104019706).
5-Aminolevulinate <=> Porphobilinogen. 2 5-Aminolevulinate <=> Porphobilinogen + 2 H2O (R00036, EC 4.2.1.24). Catalysed by porphobilinogen synthase: ALAD (104022682).
Porphobilinogen <=> Hydroxymethylbilane. 4 Porphobilinogen + H2O <=> Hydroxymethylbilane + 4 Ammonia (R00084, EC 2.5.1.61). Catalysed by hydroxymethylbilane synthase: HMBS (104016214).
Hydroxymethylbilane <=> Uroporphyrinogen III. Hydroxymethylbilane <=> Uroporphyrinogen III + H2O (R03165, EC 4.2.1.75). Catalysed by uroporphyrinogen-III synthase: UROS (104022080).
Isocitrate <=> 2-Oxoglutarate. Isocitrate + NAD+ <=> 2-Oxoglutarate + CO2 + NADH + H+ (R00709, EC 1.1.1.41). Catalysed by isocitrate dehydrogenase (NAD+): IDH3B (104011628), IDH3A (104016827).
3-Phospho-D-glycerate <=> 3-Phosphonooxypyruvate. 3-Phospho-D-glycerate + NAD+ <=> 3-Phosphonooxypyruvate + NADH + H+ (R01513, EC 1.1.1.95). Catalysed by D-3-phosphoglycerate dehydrogenase / 2-oxoglutarate reductase: PHGDH (104010447).
D-Ribose 5-phosphate <=> 5-Phospho-alpha-D-ribose 1-diphosphate. ATP + D-Ribose 5-phosphate <=> AMP + 5-Phospho-alpha-D-ribose 1-diphosphate (R01049, EC 2.7.6.1). Catalysed by ribose-phosphate pyrophosphokinase: PRPS1 (104015358).
L-Pipecolate <=> (S)-2,3,4,5-Tetrahydropyridine-2-carboxylate. L-Pipecolate + Oxygen <=> (S)-2,3,4,5-Tetrahydropyridine-2-carboxylate + Hydrogen peroxide (R02204, EC 1.5.3.7). Catalysed by sarcosine oxidase / L-pipecolate oxidase: PIPOX (104012750).
L-2-Aminoadipate 6-semialdehyde <=> L-2-Aminoadipate. L-2-Aminoadipate 6-semialdehyde + NAD+ + H2O <=> L-2-Aminoadipate + NADH + H+ (R03102, EC 1.2.1.31). Catalysed by aldehyde dehydrogenase family 7 member A1: ALDH7A1.
L-2-Aminoadipate 6-semialdehyde <=> L-2-Aminoadipate. L-2-Aminoadipate 6-semialdehyde + NADP+ + H2O <=> L-2-Aminoadipate + NADPH + H+ (R03103, EC 1.2.1.31). Catalysed by aldehyde dehydrogenase family 7 member A1: ALDH7A1.
L-Serine <=> 5,10-Methylenetetrahydromethanopterin. L-Serine + 5,6,7,8-Tetrahydromethanopterin <=> 5,10-Methylenetetrahydromethanopterin + Glycine + H2O (R09099, EC 2.1.2.1). Catalysed by glycine hydroxymethyltransferase: SHMT1, SHMT2.
2-Phospho-D-glycerate <=> 3-Phospho-D-glycerate (R01518, EC 5.4.2.11). Catalysed by 2,3-bisphosphoglycerate-dependent phosphoglycerate mutase: PGAM1 (104013624); bisphosphoglycerate/phosphoglycerate mutase: BPGM (104017943).
alpha-D-Glucose 6-phosphate <=> beta-D-Fructose 6-phosphate (R02740, EC 5.3.1.9). Catalysed by glucose-6-phosphate isomerase: GPI.
Homogentisate <=> 4-Maleylacetoacetate. Homogentisate + Oxygen <=> 4-Maleylacetoacetate (R02519, EC 1.13.11.5). Catalysed by homogentisate 1,2-dioxygenase: HGD (104008626).
4-Maleylacetoacetate <=> 4-Fumarylacetoacetate (R03181, EC 5.2.1.2). Catalysed by maleylacetoacetate isomerase: GSTZ1 (104021007).
3-Fumarylpyruvate <=> Fumarate + Pyruvate. 3-Fumarylpyruvate + H2O <=> Fumarate + Pyruvate (R01085, EC 3.7.1.5). Catalysed by acylpyruvate hydrolase: FAHD1 (104015139).
Gentisate aldehyde <=> 2,5-Dihydroxybenzoate. 2,5-Dihydroxybenzoate + Hydrogen peroxide <=> Gentisate aldehyde + Oxygen + H2O (R02657, EC 1.2.3.1). Catalysed by aldehyde oxidase: AOX1 (104010254).
S-(Hydroxymethyl)glutathione <=> S-Formylglutathione. S-(Hydroxymethyl)glutathione + NAD+ <=> S-Formylglutathione + NADH + H+ (R06983, EC 1.1.1.284). Catalysed by S-(hydroxymethyl)glutathione dehydrogenase / alcohol dehydrogenase: ADH5 (104021331).
S-Formylglutathione <=> Formate. S-Formylglutathione + H2O <=> Formate + Glutathione (R00527, EC 3.1.2.12). Catalysed by S-formylglutathione hydrolase: ESD (104010905).
5-Methyltetrahydrofolate <=> 5,10-Methylenetetrahydrofolate. 5-Methyltetrahydrofolate + NADP+ <=> 5,10-Methylenetetrahydrofolate + NADPH + H+ (R01224, EC 1.5.1.53). Catalysed by methylenetetrahydrofolate reductase (NADPH): MTHFR (104009002).
D-Gluconic acid <=> 6-Phospho-D-gluconate. ATP + D-Gluconic acid <=> ADP + 6-Phospho-D-gluconate (R01737, EC 2.7.1.12). Catalysed by gluconokinase: IDNK (104011745).
Xanthine <=> Urate. Xanthine + NAD+ + H2O <=> Urate + NADH + H+ (R02103, EC 1.17.1.4). Catalysed by xanthine dehydrogenase/oxidase: XDH (104019267).
Urate <=> 5-Hydroxyisourate. Urate + Oxygen + H2O <=> 5-Hydroxyisourate + Hydrogen peroxide (R02106, EC 1.7.3.3). Catalysed by urate oxidase: 104015567.
5-Hydroxyisourate <=> 5-Hydroxy-2-oxo-4-ureido-2,5-dihydro-1H-imidazole-5-carboxylate. 5-Hydroxyisourate + H2O <=> 5-Hydroxy-2-oxo-4-ureido-2,5-dihydro-1H-imidazole-5-carboxylate (R06601, EC 3.5.2.17). Catalysed by 5-hydroxyisourate hydrolase: 104023620.
Ammonia <=> L-Glutamine. ATP + L-Glutamate + Ammonia <=> ADP + Orthophosphate + L-Glutamine (R00253, EC 6.3.1.2). Catalysed by glutamine synthetase: GLUL (104010376), 104022229.
1,3,7-Trimethyluric acid <=> 3,6,8-Trimethylallantoin. 1,3,7-Trimethyluric acid + Oxygen + 2 H2O <=> 3,6,8-Trimethylallantoin + CO2 + Hydrogen peroxide (R07981, EC 1.7.3.3). Catalysed by urate oxidase: 104015567.
3'-Phosphoadenylyl sulfate <=> Adenylyl sulfate. 3'-Phosphoadenylyl sulfate + H2O <=> Adenylyl sulfate + Orthophosphate (R00508, EC 3.1.3.7). Catalysed by 3'(2'), 5'-bisphosphate nucleotidase: BPNT1 (104019652); Golgi-resident PAP phosphatase: BPNT2 (104019786).
Hydrogen sulfide <=> S-Sulfanylglutathione. Hydrogen sulfide + Glutathione + Quinone <=> S-Sulfanylglutathione + Hydroquinone (R11929, EC 1.8.5.8). Catalysed by eukaryotic sulfide quinone oxidoreductase: SQOR (104017121).
Methanethiol <=> Hydrogen sulfide. Methanethiol + Oxygen + H2O <=> Hydrogen sulfide + Formaldehyde + Hydrogen peroxide (R01851, EC 1.8.3.4). Catalysed by methanethiol oxidase: 104008511, 104014420, 104014421, 104014422.
Thiosulfate <=> Sulfite. Thiosulfate + Cyanide ion <=> Sulfite + Thiocyanate (R01931, EC 2.8.1.1). Catalysed by thiosulfate/3-mercaptopyruvate sulfurtransferase: TST (104021582), MPST (104021584).
Carbamoyl phosphate <=> Ammonia + CO2. 2 ATP + Ammonia + CO2 + H2O <=> 2 ADP + Orthophosphate + Carbamoyl phosphate (R00149, EC 6.3.4.16). Catalysed by carbamoyl-phosphate synthase (ammonia): CPS1 (104009921).
D-Glucose 1-phosphate <=> UDP-glucose. UTP + D-Glucose 1-phosphate <=> Diphosphate + UDP-glucose (R00289, EC 2.7.7.9). Catalysed by UTP--glucose-1-phosphate uridylyltransferase: UGP2 (104014918).
UDP-glucose <=> UDP-glucuronate. UDP-glucose + H2O + 2 NAD+ <=> UDP-glucuronate + 2 NADH + 2 H+ (R00286, EC 1.1.1.22). Catalysed by UDPglucose 6-dehydrogenase: UGDH (104009805).
O-Phospho-L-serine <=> L-Serine. O-Phospho-L-serine + H2O <=> L-Serine + Orthophosphate (R00582, EC 3.1.3.3). Catalysed by phosphoserine phosphatase: PSPH (104016120).
Ethanol <=> Acetaldehyde. Ethanol + NADP+ <=> Acetaldehyde + NADPH + H+ (R00746, EC 1.1.1.2). Catalysed by alcohol dehydrogenase (NADP+): AKR1A1 (104015414).
Ethanol <=> Acetaldehyde. Ethanol + NAD+ <=> Acetaldehyde + NADH + H+ (R00754, EC 1.1.1.1). Catalysed by S-(hydroxymethyl)glutathione dehydrogenase / alcohol dehydrogenase: ADH5.
D-Fructose 1-phosphate <=> Glycerone phosphate. D-Fructose 1-phosphate <=> Glycerone phosphate + D-Glyceraldehyde (R02568, EC 4.1.2.13). Catalysed by fructose-bisphosphate aldolase, class I: ALDOC, ALDOB.
alpha-D-Glucose <=> beta-D-Glucose (R01602, EC 5.1.3.3). Catalysed by aldose 1-epimerase: GALM (104022127).
D-Glucono-1,5-lactone <=> D-Gluconic acid. D-Glucono-1,5-lactone + H2O <=> D-Gluconic acid (R01519, EC 3.1.1.17). Catalysed by gluconolactonase: 104019308, 104019309.
beta-D-Glucose <=> beta-D-Glucose 6-phosphate. ATP + beta-D-Glucose <=> ADP + beta-D-Glucose 6-phosphate (R01600, EC 2.7.1.1, 2.7.1.2). Catalysed by hexokinase: HKDC1 (104013489), HK1 (104013490), HK2 (104017587), HK3 (104018992); glucokinase: GCK (104022603).
beta-D-Glucose <=> beta-D-Glucose 6-phosphate. beta-D-Glucose + ADP <=> beta-D-Glucose 6-phosphate + AMP (R09086, EC 2.7.1.147). Catalysed by ADP-dependent glucokinase: ADPGK (104016789).
alpha-D-Glucose <=> alpha-D-Glucose 6-phosphate. ATP + alpha-D-Glucose <=> ADP + alpha-D-Glucose 6-phosphate (R01786, EC 2.7.1.1, 2.7.1.2). Catalysed by hexokinase: HKDC1, HK1, HK2, HK3; glucokinase: GCK.
alpha-D-Glucose <=> alpha-D-Glucose 6-phosphate. alpha-D-Glucose + ADP <=> alpha-D-Glucose 6-phosphate + AMP (R09085, EC 2.7.1.147). Catalysed by ADP-dependent glucokinase: ADPGK.
D-Glucose 1-phosphate <=> alpha-D-Glucose 6-phosphate (R00959, EC 5.4.2.2). Catalysed by phosphoglucomutase: PGM1 (104009250); phosphoglucomutase / phosphopentomutase: PGM2 (104009814).
Butanoyl-CoA <=> Crotonoyl-CoA. Butanoyl-CoA + FAD <=> FADH2 + Crotonoyl-CoA (R01175, EC 1.3.8.1). Catalysed by butyryl-CoA dehydrogenase: ACADS (104011497).
Benzoyl phosphate <=> Benzoate. Benzoyl phosphate + H2O <=> Benzoate + Orthophosphate (R01421, EC 3.6.1.7). Catalysed by acylphosphatase: ACYP2 (104022408).
Pyridoxal <=> 4-Pyridoxate. Pyridoxal + Oxygen + H2O <=> 4-Pyridoxate + Hydrogen peroxide (R01709, EC 1.2.3.1). Catalysed by aldehyde oxidase: AOX1.
Pyridoxamine <=> Pyridoxal. Pyridoxamine + H2O + Oxygen <=> Pyridoxal + Ammonia + Hydrogen peroxide (R01710, EC 1.4.3.5). Catalysed by pyridoxamine 5'-phosphate oxidase: PNPO (104012291).
Pyridoxine <=> Pyridoxal. Pyridoxine + Oxygen <=> Pyridoxal + Hydrogen peroxide (R01711, EC 1.4.3.5). Catalysed by pyridoxamine 5'-phosphate oxidase: PNPO.
L-Threonine <=> Glycine. L-Threonine <=> Glycine + Acetaldehyde (R00751, EC 4.1.2.48). Catalysed by threonine aldolase: 104018634.
(S)-Lactate <=> Pyruvate. (S)-Lactate + NAD+ <=> Pyruvate + NADH + H+ (R00703, EC 1.1.1.27). Catalysed by L-lactate dehydrogenase: 104010533, LDHB (104012702).
epsilon-Caprolactone <=> 6-Hydroxyhexanoic acid. epsilon-Caprolactone + H2O <=> 6-Hydroxyhexanoic acid (R03751, EC 3.1.1.17). Catalysed by gluconolactonase: 104019308, 104019309.
6-Hydroxyhexanoic acid <=> Adipate semialdehyde. 6-Hydroxyhexanoic acid + NADP+ <=> Adipate semialdehyde + NADPH + H+ (R05231, EC 1.1.1.2). Catalysed by alcohol dehydrogenase (NADP+): AKR1A1.
3-Hydroxy-3-(4-methylpent-3-en-1-yl)glutaryl-CoA <=> 7-Methyl-3-oxo-6-octenoyl-CoA. 3-Hydroxy-3-(4-methylpent-3-en-1-yl)glutaryl-CoA <=> 7-Methyl-3-oxo-6-octenoyl-CoA + Acetate (R08090, EC 4.1.3.4). Catalysed by hydroxymethylglutaryl-CoA lyase: HMGCL (104017741), HMGCLL1 (104020901).
3-Hydroxy-5-methylhex-4-enoyl-CoA <=> 5-Methyl-3-oxo-4-hexenoyl-CoA. 3-Hydroxy-5-methylhex-4-enoyl-CoA + NAD+ <=> 5-Methyl-3-oxo-4-hexenoyl-CoA + NADH + H+ (R08094, EC 1.1.1.35). Catalysed by 3-hydroxyacyl-CoA dehydrogenase: HADH.
O-Phospho-L-serine <=> 3-Phosphonooxypyruvate. O-Phospho-L-serine + 2-Oxoglutarate <=> 3-Phosphonooxypyruvate + L-Glutamate (R04173, EC 2.6.1.52). Catalysed by phosphoserine aminotransferase: PSAT1 (104020873).
Chloroacetaldehyde <=> Chloroacetic acid. Chloroacetaldehyde + NAD+ + H2O <=> Chloroacetic acid + NADH + H+ (R05286, EC 1.2.1.3). Catalysed by aldehyde dehydrogenase (NAD+): 104012197, ALDH2.
trans-3-Chloro-2-propene-1-ol <=> trans-3-Chloroallyl aldehyde. trans-3-Chloro-2-propene-1-ol + NAD+ <=> trans-3-Chloroallyl aldehyde + NADH + H+ (R05233, EC 1.1.1.1). Catalysed by S-(hydroxymethyl)glutathione dehydrogenase / alcohol dehydrogenase: ADH5.
trans-3-Chloroallyl aldehyde <=> trans-3-Chloroacrylic acid. trans-3-Chloroallyl aldehyde + H2O <=> trans-3-Chloroacrylic acid + 2 H+ (R05237, EC 1.2.1.3). Catalysed by aldehyde dehydrogenase (NAD+): 104012197, ALDH2.
cis-3-Chloro-2-propene-1-ol <=> cis-3-Chloroallyl aldehyde. cis-3-Chloro-2-propene-1-ol + NAD+ <=> cis-3-Chloroallyl aldehyde + NADH + H+ (R05234, EC 1.1.1.1). Catalysed by S-(hydroxymethyl)glutathione dehydrogenase / alcohol dehydrogenase: ADH5.
cis-3-Chloroallyl aldehyde <=> cis-3-Chloroacrylic acid. cis-3-Chloroallyl aldehyde + H2O <=> cis-3-Chloroacrylic acid + 2 H+ (R05238, EC 1.2.1.3). Catalysed by aldehyde dehydrogenase (NAD+): 104012197, ALDH2.
Phenylacetaldehyde <=> Phenylacetic acid. Phenylacetaldehyde + NAD+ + H2O <=> Phenylacetic acid + NADH + H+ (R02536, EC 1.2.1.5). Catalysed by aldehyde dehydrogenase (NAD(P)+): 104009022, ALDH3B1.
Phenylacetaldehyde <=> Phenylacetic acid. Phenylacetaldehyde + NADP+ + H2O <=> Phenylacetic acid + NADPH + H+ (R02537, EC 1.2.1.5). Catalysed by aldehyde dehydrogenase (NAD(P)+): 104009022, ALDH3B1.
1-Hydroxymethylnaphthalene <=> 1-Naphthaldehyde. 1-Hydroxymethylnaphthalene + NAD+ <=> 1-Naphthaldehyde + NADH + H+ (R06917, EC 1.1.1.1). Catalysed by S-(hydroxymethyl)glutathione dehydrogenase / alcohol dehydrogenase: ADH5.
(2-Naphthyl)methanol <=> 2-Naphthaldehyde. (2-Naphthyl)methanol + NAD+ <=> 2-Naphthaldehyde + NADH + H+ (R06927, EC 1.1.1.1). Catalysed by S-(hydroxymethyl)glutathione dehydrogenase / alcohol dehydrogenase: ADH5.
2,4-Diamino-6-nitrotoluene <=> 4-Acetamido-2-amino-6-nitrotoluene. 2,4-Diamino-6-nitrotoluene + Acetyl-CoA <=> 4-Acetamido-2-amino-6-nitrotoluene + CoA (R08036, EC 2.3.1.5). Catalysed by arylamine N-acetyltransferase: 104014602, 104014613, 104014733.
Citronellyl-CoA <=> Geranoyl-CoA. Citronellyl-CoA + Acceptor <=> Geranoyl-CoA + Reduced acceptor (R08089, EC 1.3.99.-). Catalysed by citronellyl-CoA dehydrogenase: 104014041.
L-Fuconate <=> 2-Dehydro-3-deoxy-L-fuconate. L-Fuconate <=> 2-Dehydro-3-deoxy-L-fuconate + H2O (R03688, EC 4.2.1.68). Catalysed by L-fuconate dehydratase: ENOSF1 (104018144).

## Other genes on the map
AMACR (104015327): alpha-methylacyl-CoA racemase [K01796; EC 5.1.99.4]
PDHX (104011737): pyruvate dehydrogenase protein X component, mitochondrial [K13997]

The pathway described above: Microbial metabolism in diverse environments - Nipponia nippon (crested ibis)
KEGG pathway nni01120
Class: Pathway map

## Modules complete in this genome
Pentose phosphate pathway (Pentose phosphate cycle) (M00004)
Pentose phosphate pathway, oxidative phase, glucose-6P => ribulose-5P (M00006)
Pentose phosphate pathway, non-oxidative phase, fructose-6P => ribose-5P (M00007)
